Taurine and hypotaurine metabolism in Ligilactobacillus pobuzihii E100301 = KCTC 13174
Subsystem of Lactobacillus pobuzihii E100301 = KCTC 13174 (Tjmoutinho/Lactobacillus), a genome-scale metabolic model of Ligilactobacillus pobuzihii E100301 = KCTC 13174. It holds 3 reactions and 4 genes.
The model file names no subsystems; reactions are grouped by the subsystem or pathway that their identifiers have in BiGG, VMH, KEGG or MetaCyc, so a group may be only a fragment of its pathway.

- ATP + Acetate <-> ADP + Acetylphosphate in the cytosol. ATP:acetate phosphotransferase (EC 2.7.2.1, 2.7.2.15), encoded by 1242253_._4_._peg_._1982 or 1242253_._4_._peg_._645.
- Phosphate + Acetyl-CoA <-> CoA + Acetylphosphate in the cytosol. acetyl-CoA:phosphate acetyltransferase (EC 2.3.1.8), encoded by 1242253_._4_._peg_._1882.
- L-Arginine + Taurine <-> Ornithine + Taurocyamine in the cytosol. L-arginine:taurine amidinotransferase (EC 2.1.4.1), encoded by 1242253_._4_._peg_._1054.

Genes: 1242253_._4_._peg_._1982, 1242253_._4_._peg_._645, 1242253_._4_._peg_._1054, 1242253_._4_._peg_._1882